SRR9220647.asm1 (Gibbons-Lab/2021_microbiome_course_data): Aromatic Compounds Degradation, B Ketoadipate pathway
Organism: an organism or community that the file does not name
5 reactions and 1 gene.
The model file names no subsystems; reactions are grouped by the subsystem or pathway that their identifiers have in BiGG, VMH, KEGG or MetaCyc, so a group may be only a fragment of its pathway.

- 3,4-Dihydroxybenzoate + O2 -> Cis,cis-Butadiene-1,2,4-tricarboxylate + 2 H+ in the cytosol. Protocatechuate 3 4 dioxygenase (EC 1.13.11.3), no gene assigned. Rhea 10084, 10085; KEGG R01631; MetaNetX MNXR102399.
- Cis,cis-Butadiene-1,2,4-tricarboxylate + H+ -> 4-Carboxymuconolactone in the cytosol. 3 carboxy cis cis muconate cycloisomerase (EC 5.5.1.2), no gene assigned. Rhea 23656, 23657; KEGG R03307; MetaNetX MNXR101765.
- 4-Carboxymuconolactone + H+ -> 5-Oxo-4,5-dihydrofuran-2-acetate + CO2 in the cytosol. 4-CARBOXYMUCONOLACTONE-DECARBOXYLASE-RXN (EC 4.1.1.44), encoded by k141_156_6. KEGG R03470; MetaNetX MNXR94999.
- 5-Oxo-4,5-dihydrofuran-2-acetate + H2O -> 3-Oxoadipate + H+ in the cytosol. 3-oxoadipate enol-lactone hydrolase (EC 3.1.1.24), no gene assigned. Rhea 10184, 10185; KEGG R02991; MetaNetX MNXR102247.
- 3-Oxoadipate + Succinyl-CoA -> 3-Oxoadipyl-CoA + Succinate in the cytosol. 3-oxoadipate CoA-transferase (EC 2.8.3.6), no gene assigned. Rhea 12048, 12049; KEGG R02990; MetaNetX MNXR94940.